# Cardiolipin Biosynthesis CL(12:0/i-12:0/i-13:0/25:0) (SMP0267348)

Organism: Mus musculus
Category: Metabolite Pathway / Metabolic

## Description
Cardiolipin (CL) is an important component of the inner mitochondrial membrane where it constitutes about 20% of the total lipid composition. It is essential for the optimal function of numerous enzymes that are involved in mitochondrial energy metabolism (Wikipedia). Cardiolipin biosynthesis occurs mainly in the mitochondria, but there also exists an alternative synthesis route for CDP-diacylglycerol that takes place in the endoplasmic reticulum. This second route may supplement this pathway. All membrane-localized enzymes are coloured dark green in the image. First, dihydroxyacetone phosphate (or glycerone phosphate) from glycolysis is used by the cytosolic enzyme glycerol-3-phosphate dehydrogenase [NAD(+)] to synthesize sn-glycerol 3-phosphate. Second, the mitochondrial outer membrane enzyme glycerol-3-phosphate acyltransferase esterifies an acyl-group to the sn-1 position of sn-glycerol 3-phosphate to form 1-acyl-sn-glycerol 3-phosphate (lysophosphatidic acid or LPA). Third, the enzyme 1-acyl-sn-glycerol-3-phosphate acyltransferase converts LPA into phosphatidic acid (PA or 1,2-diacyl-sn-glycerol 3-phosphate) by esterifying an acyl-group to the sn-2 position of the glycerol backbone. PA is then transferred to the inner mitochondrial membrane to continue cardiolipin synthesis. Fourth, magnesium-dependent phosphatidate cytidylyltransferase catalyzes the conversion of PA into CDP-diacylglycerol. Fifth, CDP-diacylglycerol--glycerol-3-phosphate 3-phosphatidyltransferase synthesizes phosphatidylglycerophosphate (PGP). Sixth, phosphatidylglycerophosphatase and protein-tyrosine phosphatase dephosphorylates PGP to form phosphatidylglycerol (PG). Last, cardiolipin synthase catalyzes the synthesis of cardiolipin by transferring a phosphatidyl group from a second CDP-diacylglycerol to PG. It requires a divalent metal cation cofactor.

## References
PMID 3027100, PMID 3755721, PMID 3015943, PMID 1721057, PMID 16682971, PMID 16141072